Pathway: Glycerophospholipid metabolism - Rhodopseudomonas palustris BisA53
KEGG pathway rpe00564
Organism: Rhodopseudomonas palustris BisA53 (Prokaryotes > Bacteria > Alphaproteobacteria > Rhodopseudomonas)
Genes are placed on KEGG's reference pathway by orthology. The organism may not use every step.
Class: Metabolism > Lipid metabolism

## Phosphatidylcholine (PC) biosynthesis, PE => PC (module M00091, complete in this genome)
1) Phosphatidylethanolamine => Phosphatidyl-N-methylethanolamine. S-Adenosyl-L-methionine + Phosphatidylethanolamine <=> S-Adenosyl-L-homocysteine + Phosphatidyl-N-methylethanolamine (R02056, EC 2.1.1.17). Catalysed by phosphatidylethanolamine/phosphatidyl-N-methylethanolamine N-methyltransferase: RPE_0347, RPE_1038, RPE_3454.
2) Phosphatidyl-N-methylethanolamine => Phosphatidyl-N-dimethylethanolamine. S-Adenosyl-L-methionine + Phosphatidyl-N-methylethanolamine <=> S-Adenosyl-L-homocysteine + Phosphatidyl-N-dimethylethanolamine (R03424, EC 2.1.1.71). Catalysed by phosphatidylethanolamine/phosphatidyl-N-methylethanolamine N-methyltransferase: RPE_0347, RPE_1038, RPE_3454.
3) Phosphatidyl-N-dimethylethanolamine => Phosphatidylcholine. S-Adenosyl-L-methionine + Phosphatidyl-N-dimethylethanolamine <=> S-Adenosyl-L-homocysteine + Phosphatidylcholine (R01320, EC 2.1.1.71). Catalysed by phosphatidylethanolamine/phosphatidyl-N-methylethanolamine N-methyltransferase: RPE_0347, RPE_1038, RPE_3454.

## Phosphatidylethanolamine (PE) biosynthesis, PA => PS => PE (module M00093, complete in this genome)
1) Phosphatidate => CDP-diacylglycerol. CTP + Phosphatidate <=> Diphosphate + CDP-diacylglycerol (R01799, EC 2.7.7.41). Catalysed by phosphatidate cytidylyltransferase: RPE_2558.
2) CDP-diacylglycerol => Phosphatidylserine. CDP-diacylglycerol + L-Serine <=> CMP + Phosphatidylserine (R01800, EC 2.7.8.8). Catalysed by CDP-diacylglycerol---serine O-phosphatidyltransferase: RPE_2009.
3) Phosphatidylserine => Phosphatidylethanolamine. Phosphatidylserine <=> Phosphatidylethanolamine + CO2 (R02055, EC 4.1.1.65). Catalysed by phosphatidylserine decarboxylase: RPE_2008.

## Further reactions
  1,2-Diacyl-sn-glycerol => Phosphatidate. ATP + 1,2-Diacyl-sn-glycerol <=> ADP + Phosphatidate (R02240, EC 2.7.1.107). Catalysed by diacylglycerol kinase (ATP): RPE_1992.
  1,2-Diacyl-sn-glycerol => Diacylglycerylhomoserine. 1,2-Diacyl-sn-glycerol + S-Adenosyl-L-methionine <=> Diacylglycerylhomoserine + 5'-Methylthioadenosine (R09072). Catalysed by S-adenosylmethionine-diacylglycerol 3-amino-3-carboxypropyl transferase: RPE_4505.
  Diacylglycerylhomoserine => Diacylglyceryl-N,N,N-trimethylhomoserine. Diacylglycerylhomoserine + 3 S-Adenosyl-L-methionine <=> Diacylglyceryl-N,N,N-trimethylhomoserine + 3 S-Adenosyl-L-homocysteine (R09073). Catalysed by S-adenosylmethionine-diacylgycerolhomoserine-N-methlytransferase: RPE_4506.
  sn-Glycero-3-phosphocholine => sn-Glycerol 3-phosphate + Choline. sn-Glycero-3-phosphocholine + H2O <=> Choline + sn-Glycerol 3-phosphate (R01030, EC 3.1.4.46). Catalysed by glycerophosphoryl diester phosphodiesterase: RPE_3536.
  sn-Glycerol 3-phosphate <=> Glycerone phosphate. sn-Glycerol 3-phosphate + NAD+ <=> Glycerone phosphate + NADH + H+ (R00842, EC 1.1.1.94). Catalysed by glycerol-3-phosphate dehydrogenase (NAD(P)+): RPE_0066.
  1-Acyl-sn-glycerol 3-phosphate => Phosphatidate. Phosphatidate + CoA <=> 1-Acyl-sn-glycerol 3-phosphate + Acyl-CoA (R02241, EC 2.3.1.51). Catalysed by 1-acyl-sn-glycerol-3-phosphate acyltransferase: RPE_4829.
  sn-Glycerol 3-phosphate <=> Glycerone phosphate. sn-Glycerol 3-phosphate + NADP+ <=> Glycerone phosphate + NADPH + H+ (R00844, EC 1.1.1.94). Catalysed by glycerol-3-phosphate dehydrogenase (NAD(P)+): RPE_0066.
  sn-Glycerol 3-phosphate <=> Glycerone phosphate. sn-Glycerol 3-phosphate + FAD <=> Glycerone phosphate + FADH2 (R00848, EC 1.1.5.3). Catalysed by glycerol-3-phosphate dehydrogenase: RPE_1378.
  sn-Glycerol 3-phosphate => 1-Acyl-sn-glycerol 3-phosphate. Acyl phosphate + sn-Glycerol 3-phosphate <=> 1-Acyl-sn-glycerol 3-phosphate + Orthophosphate (R12241, EC 2.3.1.275). Catalysed by acyl phosphate:glycerol-3-phosphate acyltransferase: RPE_3375.
  Ethanolamine <=> Acetaldehyde. Ethanolamine <=> Acetaldehyde + Ammonia (R00749, EC 4.3.1.7). Catalysed by ethanolamine ammonia-lyase large subunit: RPE_1805; ethanolamine ammonia-lyase small subunit: RPE_1807.
  sn-Glycero-3-phosphoethanolamine => Ethanolamine + sn-Glycerol 3-phosphate. sn-Glycero-3-phosphoethanolamine + H2O <=> Ethanolamine + sn-Glycerol 3-phosphate (R01470, EC 3.1.4.46). Catalysed by glycerophosphoryl diester phosphodiesterase: RPE_3536.
  CDP-diacylglycerol => Phosphatidylglycerophosphate. CDP-diacylglycerol + sn-Glycerol 3-phosphate <=> CMP + Phosphatidylglycerophosphate (R01801, EC 2.7.8.5). Catalysed by CDP-diacylglycerol---glycerol-3-phosphate 3-phosphatidyltransferase: RPE_0925.
  CDP-diacylglycerol + Phosphatidylglycerol => Cardiolipin. Phosphatidylglycerol + CDP-diacylglycerol <=> Cardiolipin + CMP (R02030, EC 2.7.8.41). Catalysed by cardiolipin synthase (CMP-forming): RPE_3283.
  CDP-diacylglycerol => Phosphatidylcholine. CDP-diacylglycerol + Choline <=> CMP + Phosphatidylcholine (R05794, EC 2.7.8.24). Catalysed by phosphatidylcholine synthase: RPE_2798.

## Other genes on the map
  RPE_0686: alpha/beta hydrolase fold [K01048; EC 3.1.1.5]

## Modules complete in this genome
  Phosphatidylcholine (PC) biosynthesis, PE => PC (M00091)
  Phosphatidylethanolamine (PE) biosynthesis, PA => PS => PE (M00093)
